PHAs Metabolism in Marinospirillum alkaliphilum DSM 21637
Subsystem of EMBL GEMs Marinospirillum alkaliphilum DSM 21637, a genome-scale metabolic model of Marinospirillum alkaliphilum DSM 21637. It holds 24 reactions and 2 genes.
The model file names no subsystems; reactions are grouped by the subsystem or pathway that their identifiers have in BiGG, VMH, KEGG or MetaCyc, so a group may be only a fragment of its pathway.

- (R)-3-Hydroxydecanoyl-[acyl-carrier protein] + CoA <-> Acyl carrier protein + (R)-Hydroxydecanoyl-CoA in the cytosol. 3 Hydroxyacyl ACPCoA Transacylase, no gene assigned.
- (R)-3-Hydroxydodecanoyl-[acyl-carrier protein] + CoA <-> Acyl carrier protein + (R)-3-Hydroxydodecanoyl-CoA in the cytosol. 3 Hydroxyacyl ACPCoA Transacylase, no gene assigned.
- (R)-3-Hydroxytetradecanoyl-[acyl-carrier protein] + CoA <-> Acyl carrier protein + (R)-3-hydroxytetradecanoyl-coa in the cytosol. 3 Hydroxyacyl ACPCoA Transacylase, no gene assigned.
- (R)-3-Hydroxyhexanoyl-[acyl-carrier protein] + CoA <-> Acyl carrier protein + (R)-Hydroxyhexanoyl-CoA in the cytosol. 3 Hydroxyacyl ACPCoA Transacylase, no gene assigned.
- (R)-3-Hydroxyoctanoyl-[acyl-carrier protein] + CoA <-> Acyl carrier protein + (R)-Hydroxyoctanoyl-CoA in the cytosol. 3 Hydroxyacyl ACPCoA Transacylase, no gene assigned.
- (R)-Hydroxyoctanoyl-CoA + Medium-chain length Polyhydroxyalkanoate growing. -> CoA + C8:0-Medium-chain length Polyhydroxyalkanoate. in the cytosol. PHAPC80, encoded by WP_072326038.1.
- CoA + C8:0-Medium-chain length Polyhydroxyalkanoate. -> (R)-Hydroxyoctanoyl-CoA + Medium-chain length Polyhydroxyalkanoate growing. in the cytosol. DPHAPC80, no gene assigned.
- 3-Oxooctanoyl-CoA + H+ + NADPH <-> NADP+ + (R)-Hydroxyoctanoyl-CoA in the cytosol. 3R  3 Hydroxyacyl CoANADP oxidoreductase (EC 1.1.1.36), encoded by WP_072324810.1.
- (R)-Hydroxydecanoyl-CoA + Medium-chain length Polyhydroxyalkanoate growing. -> CoA + C10:0-Medium-chain length Polyhydroxyalkanoate. in the cytosol. PHAPC100, encoded by WP_072326038.1.
- CoA + C10:0-Medium-chain length Polyhydroxyalkanoate. -> (R)-Hydroxydecanoyl-CoA + Medium-chain length Polyhydroxyalkanoate growing. in the cytosol. DPHAPC100, no gene assigned.
- 3-Oxodecanoyl-CoA + H+ + NADPH <-> NADP+ + (R)-Hydroxydecanoyl-CoA in the cytosol. 3R  3 Hydroxyacyl CoANADP oxidoreductase (EC 1.1.1.36), encoded by WP_072324810.1.
- (R)-3-Hydroxydodecanoyl-CoA + Medium-chain length Polyhydroxyalkanoate growing. -> CoA + C12:0-Medium-chain length Polyhydroxyalkanoate. in the cytosol. PHAPC120, encoded by WP_072326038.1.
- CoA + C12:0-Medium-chain length Polyhydroxyalkanoate. -> (R)-3-Hydroxydodecanoyl-CoA + Medium-chain length Polyhydroxyalkanoate growing. in the cytosol. DPHAPC120, no gene assigned.
- 3-Oxododecanoyl-CoA + H+ + NADPH <-> NADP+ + (R)-3-Hydroxydodecanoyl-CoA in the cytosol. R  Hydroxyacyl CoANADP oxidoreductase, encoded by WP_072324810.1.
- (R)-Hydroxydodecanoyl-5-en-CoA + Medium-chain length Polyhydroxyalkanoate growing. -> CoA + C12:1-Medium-chain length Polyhydroxyalkanoate. in the cytosol. PHAPC121, encoded by WP_072326038.1.
- CoA + C12:1-Medium-chain length Polyhydroxyalkanoate. -> (R)-Hydroxydodecanoyl-5-en-CoA + Medium-chain length Polyhydroxyalkanoate growing. in the cytosol. DPHAPC121, no gene assigned.
- (R)-3-hydroxytetradecanoyl-coa + Medium-chain length Polyhydroxyalkanoate growing. -> CoA + C14:0-Medium-chain length Polyhydroxyalkanoate. in the cytosol. PHAPC140, encoded by WP_072326038.1.
- CoA + C14:0-Medium-chain length Polyhydroxyalkanoate. -> (R)-3-hydroxytetradecanoyl-coa + Medium-chain length Polyhydroxyalkanoate growing. in the cytosol. DPHAPC140, no gene assigned.
- 3-Oxotetradecanoyl-CoA + H+ + NADPH <-> NADP+ + (R)-3-hydroxytetradecanoyl-coa in the cytosol. 3R  3 Hydroxyacyl CoANADP oxidoreductase (EC 1.1.1.36), encoded by WP_072324810.1.
- (R)-3-hydroxy-cis-myristol-7-eoyl-CoA + Medium-chain length Polyhydroxyalkanoate growing. -> CoA + C14:1-Medium-chain length Polyhydroxyalkanoate. in the cytosol. PHAPC141, encoded by WP_072326038.1.
- CoA + C14:1-Medium-chain length Polyhydroxyalkanoate. -> (R)-3-hydroxy-cis-myristol-7-eoyl-CoA + Medium-chain length Polyhydroxyalkanoate growing. in the cytosol. DPHAPC141, no gene assigned.
- (R)-Hydroxyhexanoyl-CoA + Medium-chain length Polyhydroxyalkanoate growing. -> CoA + C6:0-Medium-chain length Polyhydroxyalkanoate in the cytosol. PHAPC60, encoded by WP_072326038.1.
- CoA + C6:0-Medium-chain length Polyhydroxyalkanoate -> (R)-Hydroxyhexanoyl-CoA + Medium-chain length Polyhydroxyalkanoate growing. in the cytosol. DPHAPC60, no gene assigned.
- 3-Oxohexanoyl-CoA + H+ + NADPH <-> NADP+ + (R)-Hydroxyhexanoyl-CoA in the cytosol. 3R  3 Hydroxyacyl CoANADP oxidoreductase (EC 1.1.1.36), encoded by WP_072324810.1.

Genes: WP_072326038.1, WP_072324810.1